One subsystem of AGORA2 Enterococcus faecalis TX0012, a genome-scale metabolic model of Enterococcus faecalis TX0012, version 2.01: 14 reactions and 22 genes.

1. N-Acetylglucosamine Kinase, EC 2.7.1.59
   N-acetyl-D-glucosamine + ATP => N-acetyl-D-glucosamine 6-phosphate(2-) + ADP + H+  (cytosol)

2. Phosphoacetylglucosamine Mutase, EC 5.4.2.3
   N-acetyl-D-glucosamine 6-phosphate(2-) <=> N-Acetyl-D-glucosamine 1-phosphate  (cytosol)
   Genes: WP_002356179.1 or HMPREF9499_RS06400

3. UDP-N-Acetylglucosamine Diphosphorylase, EC 2.7.7.23
   N-Acetyl-D-glucosamine 1-phosphate + H+ + UTP => Diphosphate + UDP-N-acetyl-alpha-D-glucosamine(2-)  (cytosol)
   Genes: 749496.3.523_5_4.peg

4. UDP-N-acetylglucosamine 2-epimerase, EC 5.1.3.14
   UDP-N-acetyl-alpha-D-glucosamine(2-) <=> UDP-N-acetyl-D-mannosamine  (cytosol)
   Genes: HMPREF9499_RS03815 or WP_002407963.1

5. beta-1,4-N-acetylmannosaminyltransferase, EC 2.4.1.187
   UDP-N-acetyl-D-mannosamine + Undecaprenyl diphospho N-acetyl-glucosamine <=> N-Acetyl-beta-D-mannosaminyl-1,4-N-acetyl-D- glucosaminyldiphosphoundecaprenol + H+ + UDP  (cytosol)

6. UDP-N-acetyl-D-glucosamine 2-epimerase (Hydrolysis), EC 3.2.1.183, 5.1.3.14, 5.1.3.7
   H2O + UDP-N-acetyl-alpha-D-glucosamine(2-) <=> N-acetyl-D-mannosamine + H+ + UDP  (cytosol)
   Genes: WP_002407963.1 or HMPREF9499_RS03815

7. N-Acetyl-D-Mannosamine Kinase, EC 2.7.1.60
   N-acetyl-D-mannosamine + ATP => N-acetyl-D-mannosamine 6-phosphate(2-) + ADP + H+  (cytosol)
   Genes: WP_002365792.1

8. N-acetylmannosamine 6-phosphate epimerase, EC 5.1.3.9
   N-acetyl-D-mannosamine 6-phosphate(2-) <=> N-acetyl-D-glucosamine 6-phosphate(2-)  (cytosol)
   Genes: WP_033656086.1

9. N-Acetylglucosamine-6-Phosphate Deacetylase, EC 3.5.1.25
   N-acetyl-D-glucosamine 6-phosphate(2-) + H2O => Acetate + D-Glucosamine 6-phosphate  (cytosol)
   Genes: HMPREF9499_RS16475 or HMPREF9499_RS09830 or WP_002409180.1 or WP_002357814.1

10. Glucosamine-6-Phosphate Deaminase, EC 3.5.99.6
   D-Glucosamine 6-phosphate + H2O => D-Fructose 6-phosphate + Ammonium  (cytosol)
   Genes: WP_002355352.1 or HMPREF9499_RS14815 or HMPREF9499_RS14890

11. Glutamine-Fructose-6-Phosphate Transaminase, EC 2.6.1.16
   D-Fructose 6-phosphate + L-glutamine => D-Glucosamine 6-phosphate + L-glutamate  (cytosol)
   Genes: 749496.3.2503.peg

12. UDP-N-Acetylglucosamine 4-Epimerase, EC 5.1.3.7
   UDP-N-acetyl-alpha-D-glucosamine(2-) <=> UDP-N-acetyl-D-galactosamine(2-)  (cytosol)
   Genes: HMPREF9499_RS16025 or HMPREF9499_RS03740 or HMPREF9499_RS15030

13. UDP-N-acetylglucosamine 1-carboxyvinyltransferase (EC 2.5.1.7)
   Phosphoenolpyruvate + UDP-N-acetyl-alpha-D-glucosamine(2-) <=> phosphate + UDP-N-acetyl-3-O-(1-carboxyvinyl)-D-glucosamine  (cytosol)
   Genes: WP_002357969.1 or HMPREF9499_RS07055 or WP_002356562.1 or HMPREF9499_RS11640

14. UDPglucosamine 4-epimerase
   UDP-glucosamine <=> UDP-galactosamine  (cytosol)
   Genes: HMPREF9499_RS03740 or HMPREF9499_RS15030 or HMPREF9499_RS16025

Genes: WP_002356179.1, HMPREF9499_RS06400, HMPREF9499_RS16475, HMPREF9499_RS09830, WP_002409180.1, WP_002357814.1, WP_033656086.1, WP_002365792.1, HMPREF9499_RS03740, HMPREF9499_RS15030, HMPREF9499_RS16025, WP_002355352.1, HMPREF9499_RS14815, HMPREF9499_RS14890, 749496.3.2503.peg, HMPREF9499_RS03815, WP_002407963.1, WP_002357969.1, HMPREF9499_RS07055, WP_002356562.1, HMPREF9499_RS11640, 749496.3.523_5_4.peg

Subsystem: Aminosugar metabolism